Pathway: Metabolic pathways - Streptococcus sp. VT 162 (part 3 of 4)
KEGG pathway stv01100
Organism: Streptococcus sp. VT 162 (Prokaryotes > Bacteria > Bacilli > Streptococcus)
The steps and any description are KEGG's general ones. This genome's genes are matched to them by orthology.

Further reactions
- Indoleglycerol phosphate <=> Indole. Indoleglycerol phosphate <=> Indole + D-Glyceraldehyde 3-phosphate (R02340, EC 4.2.1.20). Catalysed by tryptophan synthase alpha chain: V470_02130; tryptophan synthase beta chain: V470_02090, V470_02125.
- 5,10-Methylenetetrahydrofolate <=> 5-Methyltetrahydrofolate. 5-Methyltetrahydrofolate + NAD+ <=> 5,10-Methylenetetrahydrofolate + NADH + H+ (R07168, EC 1.5.1.54). Catalysed by methylenetetrahydrofolate reductase (NADH): V470_07410.
- D-Glyceraldehyde 3-phosphate <=> 3-Phospho-D-glycerate. D-Glyceraldehyde 3-phosphate + NADP+ + H2O <=> 3-Phospho-D-glycerate + NADPH + H+ (R01058, EC 1.2.1.9). Catalysed by glyceraldehyde-3-phosphate dehydrogenase (NADP+): V470_04430.
- IMP <=> Inosine. IMP + H2O <=> Inosine + Orthophosphate (R01126, EC 3.1.3.5). Catalysed by 2',3'-cyclic-nucleotide 2'-phosphodiesterase / 3'-nucleotidase / 5'-nucleotidase: V470_09500.
- AMP <=> Adenosine. AMP + H2O <=> Adenosine + Orthophosphate (R00183, EC 3.1.3.5). Catalysed by 2',3'-cyclic-nucleotide 2'-phosphodiesterase / 3'-nucleotidase / 5'-nucleotidase: V470_09500.
- Inosine <=> Hypoxanthine. Inosine + Orthophosphate <=> Hypoxanthine + alpha-D-Ribose 1-phosphate (R01863, EC 2.4.2.1). Catalysed by purine-nucleoside phosphorylase: V470_05555; purine-nucleoside phosphorylase: V470_05545.
- Thiamin monophosphate <=> Thiamine. Thiamin monophosphate + H2O <=> Thiamine + Orthophosphate (R02135, EC 3.1.3.100). Catalysed by ribosome biogenesis GTPase / thiamine phosphate phosphatase: V470_01140.
- Thiamine <=> Thiamin diphosphate. ATP + Thiamine <=> AMP + Thiamin diphosphate (R00619, EC 2.7.6.2). Catalysed by thiamine pyrophosphokinase: V470_01150.
- L-Threonine <=> 2-Oxobutanoate. L-Threonine <=> 2-Oxobutanoate + Ammonia (R00996, EC 4.3.1.19). Catalysed by threonine dehydratase: V470_08255.
- (Gal)1 (GlcNAc)2 (S)1 <=> (Gal)1 (GlcNAc)1 (S)1. G13074 + H2O <=> G01391 + N-Acetyl-D-glucosamine (R07809, EC 3.2.1.52). Catalysed by hexosaminidase: V470_00295, V470_09445, V470_10735.
- (Gal)1 (GlcNAc)2 (S)2 <=> (Gal)1 (GlcNAc)1 (S)1. G13073 + H2O <=> G01391 + N-Acetyl-D-glucosamine 6-sulfate (R07810, EC 3.2.1.52). Catalysed by hexosaminidase: V470_00295, V470_09445, V470_10735.
- 7,8-Dihydroneopterin 3'-triphosphate <=> 6-Pyruvoyltetrahydropterin. 7,8-Dihydroneopterin 3'-triphosphate <=> 6-Pyruvoyltetrahydropterin + Triphosphate (R04286, EC 4.2.3.12). Catalysed by 6-pyruvoyltetrahydropterin/6-carboxytetrahydropterin synthase: V470_02305.
- O-Phospho-L-homoserine <=> L-Threonine. O-Phospho-L-homoserine + H2O <=> L-Threonine + Orthophosphate (R01466, EC 4.2.3.1). Catalysed by threonine synthase: V470_00780.
- L-Serine <=> Pyruvate. L-Serine <=> Pyruvate + Ammonia (R00220, EC 4.3.1.17, 4.3.1.19). Catalysed by L-serine dehydratase: V470_09340, V470_09345; threonine dehydratase: V470_08255.
- 1D-myo-Inositol 3-phosphate <=> myo-Inositol. 1D-myo-Inositol 3-phosphate + H2O <=> myo-Inositol + Orthophosphate (R01187, EC 3.1.3.25). Catalysed by myo-inositol-1(or 4)-monophosphatase: V470_03305.
- Dihydrolipoylprotein <=> Lipoylprotein. Dihydrolipoylprotein + NAD+ <=> Lipoylprotein + NADH + H+ (R03815, EC 1.8.1.4). Catalysed by dihydrolipoyl dehydrogenase: V470_04575.
- 1-Acyl-sn-glycerol 3-phosphate <=> Phosphatidate. Phosphatidate + CoA <=> 1-Acyl-sn-glycerol 3-phosphate + Acyl-CoA (R02241, EC 2.3.1.51). Catalysed by 1-acyl-sn-glycerol-3-phosphate acyltransferase: V470_02720.
- (S)-1-Pyrroline-5-carboxylate <=> L-Proline. L-Proline + NAD+ <=> (S)-1-Pyrroline-5-carboxylate + NADH + H+ (R01248, EC 1.5.1.2). Catalysed by pyrroline-5-carboxylate reductase: V470_05770.
- O-Phospho-L-serine <=> L-Serine. O-Phospho-L-serine + H2O <=> L-Serine + Orthophosphate (R00582, EC 3.1.3.3). Catalysed by phosphoserine phosphatase: V470_04460.
- Prephenate <=> 3-(4-Hydroxyphenyl)pyruvate. Prephenate + NAD+ <=> 3-(4-Hydroxyphenyl)pyruvate + CO2 + NADH + H+ (R01728, EC 1.3.1.12). Catalysed by prephenate dehydrogenase: V470_03430.
- alpha-D-Glucose 6-phosphate <=> D-Glucose 1-phosphate. D-Glucose 1-phosphate <=> alpha-D-Glucose 6-phosphate (R00959, EC 5.4.2.2). Catalysed by phosphoglucomutase: V470_04390.
- Phosphatidate <=> CDP-diacylglycerol. CTP + Phosphatidate <=> Diphosphate + CDP-diacylglycerol (R01799, EC 2.7.7.41). Catalysed by phosphatidate cytidylyltransferase: V470_08750.
- L-Ornithine <=> D-Ornithine (R00672, EC 5.1.1.10). Catalysed by amino-acid racemase: V470_00280.
- L-Arogenate <=> L-Phenylalanine. L-Arogenate <=> L-Phenylalanine + H2O + CO2 (R00691, EC 4.2.1.51). Catalysed by prephenate dehydratase: V470_03450.
- UDP-N-acetyl-alpha-D-glucosamine <=> UDP-N-acetyl-D-mannosamine (R00420, EC 5.1.3.14). Catalysed by UDP-N-acetylglucosamine 2-epimerase (non-hydrolysing): V470_02930.
- UDP-alpha-D-galactose <=> UDP-alpha-D-galactofuranose (R00505, EC 5.4.99.9). Catalysed by UDP-galactopyranose mutase: V470_08065.
- D-Ribose 5-phosphate <=> 5-Phospho-alpha-D-ribose 1-diphosphate. ATP + D-Ribose 5-phosphate <=> AMP + 5-Phospho-alpha-D-ribose 1-diphosphate (R01049, EC 2.7.6.1). Catalysed by ribose-phosphate pyrophosphokinase: V470_00155, V470_04330.
- D-Ribose 5-phosphate + D-Glyceraldehyde 3-phosphate + L-Glutamine <=> Pyridoxal phosphate. D-Ribose 5-phosphate + D-Glyceraldehyde 3-phosphate + L-Glutamine <=> Pyridoxal phosphate + L-Glutamate + 3 H2O + Orthophosphate (R10089, EC 4.3.3.6). Catalysed by pyridoxal 5'-phosphate synthase pdxS subunit: V470_06440; pyridoxal 5'-phosphate synthase pdxT subunit: V470_06435.
- 2-Oxoadipate <=> Glutaryl-CoA. 2-Oxoadipate + CoA + NAD+ <=> Glutaryl-CoA + CO2 + NADH + H+ (R01933, EC 1.2.1.-). Catalysed by dihydrolipoyl dehydrogenase: V470_04575.
- Malonyl-[acyl-carrier protein] + Hexadecanoyl-[acp] <=> 3-Oxostearoyl-[acp]. Hexadecanoyl-[acp] + Malonyl-[acyl-carrier protein] <=> 3-Oxostearoyl-[acp] + Acyl-carrier protein + CO2 (R07762, EC 2.3.1.179). Catalysed by 3-oxoacyl-[acyl-carrier-protein] synthase II: V470_07845.
- 3-Oxostearoyl-[acp] <=> (3R)-3-Hydroxyoctadecanoyl-[acyl-carrier protein]. 3-Oxostearoyl-[acp] + NADPH + H+ <=> (3R)-3-Hydroxyoctadecanoyl-[acyl-carrier protein] + NADP+ (R07763, EC 1.1.1.100). Catalysed by 3-oxoacyl-[acyl-carrier protein] reductase: fabG, V470_07850.
- (3R)-3-Hydroxyoctadecanoyl-[acyl-carrier protein] <=> (2E)-Octadecenoyl-[acp]. (3R)-3-Hydroxyoctadecanoyl-[acyl-carrier protein] <=> (2E)-Octadecenoyl-[acp] + H2O (R07764, EC 2.3.1.-, 4.2.1.-). Catalysed by 3-hydroxyacyl-[acyl-carrier-protein] dehydratase: V470_07835.
- (2E)-Octadecenoyl-[acp] <=> Octadecanoyl-[acyl-carrier protein]. (2E)-Octadecenoyl-[acp] + NADH + H+ <=> Octadecanoyl-[acyl-carrier protein] + NAD+ (R07765, EC 1.3.1.9). Catalysed by enoyl-[acyl-carrier protein] reductase II: V470_07860.
- Octanoic acid <=> [Lipoyl-carrier protein E2]-N6-octanoyl-L-lysine. ATP + Octanoic acid + Lipoyl-carrier protein E2 <=> [Lipoyl-carrier protein E2]-N6-octanoyl-L-lysine + AMP + Diphosphate (R12429, EC 6.3.1.20). Catalysed by lipoate---protein ligase: V470_04580.
- CoA <=> Acyl-carrier protein. CoA + Apo-[acyl-carrier protein] <=> Adenosine 3',5'-bisphosphate + Acyl-carrier protein (R01625, EC 2.7.8.7). Catalysed by holo-[acyl-carrier protein] synthase: V470_02425.
- Propanoyl-CoA <=> Propanoyl phosphate. Propanoyl-CoA + Orthophosphate <=> Propanoyl phosphate + CoA (R00921, EC 2.3.1.8). Catalysed by phosphate acetyltransferase: eutD.
- L-Glutamate <=> L-Glutamine. L-Glutamine + H2O <=> L-Glutamate + Ammonia (R00256, EC 6.3.5.5). Catalysed by carbamoyl-phosphate synthase large subunit: V470_06220; carbamoyl-phosphate synthase small subunit: V470_06225.
- L-Glutamate <=> D-Glutamate (R00260, EC 5.1.1.3). Catalysed by glutamate racemase: V470_01535.
- Pyridoxine <=> Pyridoxine phosphate. ATP + Pyridoxine <=> ADP + Pyridoxine phosphate (R01909, EC 2.7.1.35). Catalysed by pyridoxine kinase: V470_07065.
- Pyruvate <=> Acetyl phosphate. Pyruvate + Orthophosphate + Oxygen <=> Acetyl phosphate + Hydrogen peroxide + CO2 (R00207, EC 1.2.3.3). Catalysed by pyruvate oxidase: V470_06770.
- Acetyl phosphate <=> Acetate. Acetyl phosphate + H2O <=> Acetate + Orthophosphate (R00317, EC 3.6.1.7). Catalysed by acylphosphatase: V470_01185.
- Pyruvate <=> Acetyl-CoA. Pyruvate + CoA + NAD+ <=> Acetyl-CoA + CO2 + NADH + H+ (R00209, EC 1.2.1.104). Catalysed by pyruvate dehydrogenase E1 component subunit alpha: V470_04560; pyruvate dehydrogenase E1 component subunit beta: V470_04565; dihydrolipoyl dehydrogenase: V470_04575; pyruvate dehydrogenase E2 component (dihydrolipoyllysine-residue acetyltransferase): V470_04570.
- Pyruvate <=> Acetyl-CoA. Acetyl-CoA + Formate <=> CoA + Pyruvate (R00212, EC 2.3.1.54). Catalysed by formate C-acetyltransferase: V470_08215.
- Pyruvate <=> (S)-Lactate. (S)-Lactate + NAD+ <=> Pyruvate + NADH + H+ (R00703, EC 1.1.1.27). Catalysed by L-lactate dehydrogenase: V470_03880.
- Pyruvate <=> L-Cysteine. L-Cysteine + H2O <=> Hydrogen sulfide + Pyruvate + Ammonia (R00782, EC 4.4.1.13). Catalysed by cysteine-S-conjugate beta-lyase: V470_03015.
- L-Cystine <=> Thiocysteine. L-Cystine + H2O <=> Pyruvate + Ammonia + Thiocysteine (R02408, EC 4.4.1.13). Catalysed by cysteine-S-conjugate beta-lyase: V470_03015.
- D-Alanine <=> D-Alanyl-D-alanine. ATP + 2 D-Alanine <=> ADP + Orthophosphate + D-Alanyl-D-alanine (R01150, EC 6.3.2.4). Catalysed by D-alanine-D-alanine ligase: V470_02585.
- D-Alanine <=> O-D-Alanyl-poly(ribitol phosphate). ATP + D-Alanine + Poly(ribitol phosphate) <=> AMP + Diphosphate + O-D-Alanyl-poly(ribitol phosphate) (R02718, EC 6.1.1.13). Catalysed by D-alanine--poly(phosphoribitol) ligase subunit 1: V470_09520; D-alanine--poly(phosphoribitol) ligase subunit 2: V470_09510.
- L-Cysteine <=> D-Cysteine (R00903, EC 5.1.1.10). Catalysed by amino-acid racemase: V470_00280.
- L-Cysteine + [Enzyme]-cysteine <=> [Enzyme]-S-sulfanylcysteine. [Enzyme]-cysteine + L-Cysteine <=> [Enzyme]-S-sulfanylcysteine + L-Alanine (R07460, EC 2.8.1.7). Catalysed by cysteine desulfurase: V470_04325, V470_06320.
- Phosphoenolpyruvate <=> Pyruvate. Nucleoside triphosphate + Pyruvate <=> NDP + Phosphoenolpyruvate (R02320, EC 2.7.1.40). Catalysed by pyruvate kinase: V470_05355.
- 2-Oxoglutarate <=> Succinyl-CoA. 2-Oxoglutarate + CoA + NAD+ <=> Succinyl-CoA + CO2 + NADH + H+ (R08549, EC 1.2.1.105). Catalysed by dihydrolipoyl dehydrogenase: V470_04575.
- L-Glutamine <=> D-Glutamine (R00579, EC 5.1.1.10). Catalysed by amino-acid racemase: V470_00280.
- 5'-Methylthioadenosine <=> 5'-S-Methyl-5'-thioinosine. 5'-Methylthioadenosine + H2O <=> 5'-S-Methyl-5'-thioinosine + Ammonia (R09660, EC 3.5.4.31). Catalysed by 5-methylthioadenosine/S-adenosylhomocysteine deaminase: V470_03545.
- 2-Hydroxy-6-oxoocta-2,4,7-trienoate <=> 3-Vinylcatechol. 3-Vinylcatechol + Oxygen <=> 2-Hydroxy-6-oxoocta-2,4,7-trienoate (R05404, EC 1.13.11.2). Catalysed by catechol 2,3-dioxygenase: V470_00345.
- D-Ribulose 5-phosphate <=> D-Ribitol 5-phosphate. D-Ribitol 5-phosphate + NADP+ <=> D-Ribulose 5-phosphate + NADPH + H+ (R01525, EC 1.1.1.405). Catalysed by ribitol-5-phosphate 2-dehydrogenase (NADP+): V470_05115.
- GTP <=> Guanosine 3'-diphosphate 5'-triphosphate. ATP + GTP <=> AMP + Guanosine 3'-diphosphate 5'-triphosphate (R00429, EC 2.7.6.5). Catalysed by GTP diphosphokinase / guanosine-3',5'-bis(diphosphate) 3'-diphosphatase: V470_07360; GTP pyrophosphokinase: V470_04340.
- Guanosine 3',5'-bis(diphosphate) <=> GDP. Guanosine 3',5'-bis(diphosphate) + H2O <=> GDP + Diphosphate (R00336, EC 3.1.7.2). Catalysed by GTP diphosphokinase / guanosine-3',5'-bis(diphosphate) 3'-diphosphatase: V470_07360.
- GDP <=> GTP. GTP + Pyruvate <=> GDP + Phosphoenolpyruvate (R00430, EC 2.7.1.40). Catalysed by pyruvate kinase: V470_05355.
- Guanine <=> GMP. GMP + Diphosphate <=> Guanine + 5-Phospho-alpha-D-ribose 1-diphosphate (R01229, EC 2.4.2.22, 2.4.2.8). Catalysed by hypoxanthine phosphoribosyltransferase: V470_00100; xanthine phosphoribosyltransferase: V470_02045.
- Xanthine <=> Xanthosine 5'-phosphate. Xanthosine 5'-phosphate + Diphosphate <=> Xanthine + 5-Phospho-alpha-D-ribose 1-diphosphate (R02142, EC 2.4.2.22, 2.4.2.8). Catalysed by hypoxanthine phosphoribosyltransferase: V470_00100; xanthine phosphoribosyltransferase: V470_02045.
- Xanthosine 5'-phosphate <=> Xanthosine. Xanthosine 5'-phosphate + H2O <=> Xanthosine + Orthophosphate (R02719, EC 3.1.3.5). Catalysed by 2',3'-cyclic-nucleotide 2'-phosphodiesterase / 3'-nucleotidase / 5'-nucleotidase: V470_09500.
- Xanthosine <=> Xanthine. Xanthosine + Orthophosphate <=> Xanthine + alpha-D-Ribose 1-phosphate (R02297, EC 2.4.2.1). Catalysed by purine-nucleoside phosphorylase: V470_05555; purine-nucleoside phosphorylase: V470_05545.
- dGTP <=> dGMP. dGTP + H2O <=> dGMP + Diphosphate (R01855, EC 3.6.1.-). Catalysed by XTP/dITP diphosphohydrolase: V470_01540.
- Deoxyguanosine <=> dGMP. dGMP + H2O <=> Deoxyguanosine + Orthophosphate (R01968, EC 3.1.3.5). Catalysed by 2',3'-cyclic-nucleotide 2'-phosphodiesterase / 3'-nucleotidase / 5'-nucleotidase: V470_09500.
- Deoxyguanosine <=> Guanine. Deoxyguanosine + Orthophosphate <=> Guanine + 2-Deoxy-D-ribose 1-phosphate (R01969, EC 2.4.2.1). Catalysed by purine-nucleoside phosphorylase: V470_05555; purine-nucleoside phosphorylase: V470_05545.
- GTP <=> dGTP. GTP + Formate <=> dGTP + CO2 + H2O (R11633, EC 1.1.98.6). Catalysed by ribonucleoside-triphosphate reductase (formate): V470_09000.
- Dihydrofolate <=> Folate. Dihydrofolate + NAD+ <=> Folate + NADH + H+ (R02235, EC 1.5.1.3). Catalysed by dihydrofolate reductase: V470_02770.
- Folate <=> Tetrahydrofolate. Tetrahydrofolate + 2 NAD+ <=> Folate + 2 NADH + 2 H+ (R00937, EC 1.5.1.3). Catalysed by dihydrofolate reductase: V470_02770.
- Folinic acid <=> 5,10-Methenyltetrahydrofolate. ATP + Folinic acid + H+ <=> ADP + Orthophosphate + 5,10-Methenyltetrahydrofolate (R02301, EC 6.3.3.2). Catalysed by 5-formyltetrahydrofolate cyclo-ligase: V470_00670.
- Tetrahydrofolate <=> 10-Formyltetrahydrofolate. L-Methionyl-tRNA + 10-Formyltetrahydrofolate <=> Tetrahydrofolate + N-Formylmethionyl-tRNA (R03940, EC 2.1.2.9). Catalysed by methionyl-tRNA formyltransferase: V470_07555.
- Tetrahydrofolate <=> 5,10-Methenyltetrahydrofolate. 5'-Phosphoribosylglycinamide + 5,10-Methenyltetrahydrofolate + H2O <=> 5'-Phosphoribosyl-N-formylglycinamide + Tetrahydrofolate (R04326, EC 2.1.2.2). Catalysed by phosphoribosylglycinamide formyltransferase 1: V470_00245.
- Folate <=> Tetrahydrofolate. Tetrahydrofolate + 2 NADP+ <=> Folate + 2 NADPH + 2 H+ (R00940, EC 1.5.1.3). Catalysed by dihydrofolate reductase: V470_02770.
- Dihydrofolate <=> Folate. Dihydrofolate + NADP+ <=> Folate + NADPH + H+ (R02236, EC 1.5.1.3). Catalysed by dihydrofolate reductase: V470_02770.
- L-Methionine <=> Methanethiol. O-Acetyl-L-homoserine + Methanethiol <=> L-Methionine + Acetate (R00651, EC 2.5.1.49). Catalysed by O-acetylhomoserine (thiol)-lyase: V470_03900.
- Adenosine <=> Adenine. Adenosine + Orthophosphate <=> Adenine + alpha-D-Ribose 1-phosphate (R01561, EC 2.4.2.1). Catalysed by purine-nucleoside phosphorylase: V470_05555; purine-nucleoside phosphorylase: V470_05545.
- AMP <=> Adenine. AMP + Diphosphate <=> Adenine + 5-Phospho-alpha-D-ribose 1-diphosphate (R00190, EC 2.4.2.7). Catalysed by adenine phosphoribosyltransferase: V470_07110.
- dATP <=> dADP. dATP + Pyruvate <=> dADP + Phosphoenolpyruvate (R01138, EC 2.7.1.40). Catalysed by pyruvate kinase: V470_05355.
- dADP <=> dAMP. ATP + dAMP <=> ADP + dADP (R01547, EC 2.7.4.3). Catalysed by adenylate kinase: V470_08860.
- dAMP <=> Deoxyadenosine. dAMP + H2O <=> Deoxyadenosine + Orthophosphate (R02088, EC 3.1.3.5). Catalysed by 2',3'-cyclic-nucleotide 2'-phosphodiesterase / 3'-nucleotidase / 5'-nucleotidase: V470_09500.
- Deoxyadenosine <=> Adenine. Deoxyadenosine + Orthophosphate <=> Adenine + 2-Deoxy-D-ribose 1-phosphate (R02557, EC 2.4.2.1). Catalysed by purine-nucleoside phosphorylase: V470_05555; purine-nucleoside phosphorylase: V470_05545.
- ATP <=> dATP. ATP + Formate <=> dATP + CO2 + H2O (R11634, EC 1.1.98.6). Catalysed by ribonucleoside-triphosphate reductase (formate): V470_09000.
- L-Methionine <=> L-Methionine S-oxide. L-Methionine + Thioredoxin disulfide + H2O <=> L-Methionine S-oxide + Thioredoxin (R02025, EC 1.8.4.14). Catalysed by L-methionine (R)-S-oxide reductase: V470_03810.
- 1-(5'-Phosphoribosyl)-5-amino-4-imidazolecarboxamide <=> 5-Amino-4-imidazolecarboxyamide. 1-(5'-Phosphoribosyl)-5-amino-4-imidazolecarboxamide + Diphosphate <=> 5-Amino-4-imidazolecarboxyamide + 5-Phospho-alpha-D-ribose 1-diphosphate (R04378, EC 2.4.2.7). Catalysed by adenine phosphoribosyltransferase: V470_07110.
- Hypoxanthine <=> Deoxyinosine. Deoxyinosine + Orthophosphate <=> Hypoxanthine + 2-Deoxy-D-ribose 1-phosphate (R02748, EC 2.4.2.1). Catalysed by purine-nucleoside phosphorylase: V470_05555; purine-nucleoside phosphorylase: V470_05545.
- IMP <=> Hypoxanthine. IMP + Diphosphate <=> Hypoxanthine + 5-Phospho-alpha-D-ribose 1-diphosphate (R01132, EC 2.4.2.8). Catalysed by hypoxanthine phosphoribosyltransferase: V470_00100.
- IMP <=> GMP. IMP + Ammonia + NADP+ <=> GMP + NADPH + H+ (R01134, EC 1.7.1.7). Catalysed by GMP reductase: V470_04045.
- Dimethylallyl diphosphate <=> tRNA containing 6-isopentenyladenosine. Dimethylallyl diphosphate + tRNA adenine <=> Diphosphate + tRNA containing 6-isopentenyladenosine (R01122, EC 2.5.1.75). Catalysed by tRNA dimethylallyltransferase: V470_03145.
- 3-Methyl-2-oxobutanoic acid <=> L-Valine. L-Valine + Pyruvate <=> 3-Methyl-2-oxobutanoic acid + L-Alanine (R01215, EC 2.6.1.66). Catalysed by alanine-synthesizing transaminase: V470_01090.
- 2-Oxobutanoate <=> Propanoyl-CoA. 2-Oxobutanoate + CoA <=> Propanoyl-CoA + Formate (R06987, EC 2.3.1.54). Catalysed by formate C-acetyltransferase: V470_08215.
- D-Fructose <=> D-Fructose 6-phosphate. ATP + D-Fructose <=> ADP + D-Fructose 6-phosphate (R00760, EC 2.7.1.4). Catalysed by fructokinase: V470_07495.
- D-Fructose 1-phosphate <=> Glycerone phosphate. D-Fructose 1-phosphate <=> Glycerone phosphate + D-Glyceraldehyde (R02568, EC 4.1.2.13). Catalysed by fructose-bisphosphate aldolase, class II: V470_06985.
- D-Fructose 1-phosphate <=> D-Fructose 1,6-bisphosphate. ATP + D-Fructose 1-phosphate <=> ADP + D-Fructose 1,6-bisphosphate (R13203, EC 2.7.1.56). Catalysed by 1-phosphofructokinase: V470_06340.
- D-Mannose <=> D-Mannose 6-phosphate. Protein N(pi)-phospho-L-histidine + D-Mannose <=> Protein histidine + D-Mannose 6-phosphate (R02630, EC 2.7.1.191). Catalysed by mannose PTS system EIIA component: V470_00325; mannose PTS system EIIAB component: V470_01010; mannose PTS system EIIC component: V470_00315, V470_01005; mannose PTS system EIID component: V470_00320, V470_01000.
- D-Fructose <=> D-Fructose 1-phosphate. Protein N(pi)-phospho-L-histidine + D-Fructose <=> Protein histidine + D-Fructose 1-phosphate (R03232, EC 2.7.1.202). Catalysed by fructose PTS system EIIBC or EIIC component: V470_06335.
- alpha-D-Glucose <=> beta-D-Glucose (R01602, EC 5.1.3.3). Catalysed by aldose 1-epimerase: V470_00340.
- beta-D-Glucose <=> beta-D-Glucose 6-phosphate. ATP + beta-D-Glucose <=> ADP + beta-D-Glucose 6-phosphate (R01600, EC 2.7.1.2). Catalysed by glucokinase: V470_03130.
- CMP <=> Cytidine. CMP + H2O <=> Cytidine + Orthophosphate (R00511, EC 3.1.3.5, 3.1.3.-). Catalysed by 2',3'-cyclic-nucleotide 2'-phosphodiesterase / 3'-nucleotidase / 5'-nucleotidase: V470_09500; pyrimidine 5'-nucleotidase: V470_04525.
- Cytidine <=> Uridine. Cytidine + H2O <=> Uridine + Ammonia (R01878, EC 3.5.4.5). Catalysed by cytidine deaminase: V470_03740.
- Cytidine <=> Cytosine. Cytidine + Orthophosphate <=> Cytosine + alpha-D-Ribose 1-phosphate (R02296, EC 2.4.2.2). Catalysed by pyrimidine-nucleoside phosphorylase: deoA.
- CMP <=> Cytidine. ATP + Cytidine <=> ADP + CMP (R00513, EC 2.7.1.48). Catalysed by uridine kinase: V470_03930, V470_08980.
- CMP <=> Cytidine. UTP + Cytidine <=> UDP + CMP (R00516). Catalysed by uridine kinase: V470_03930, V470_08980.
- CMP <=> Cytidine. GTP + Cytidine <=> GDP + CMP (R00517, EC 2.7.1.48). Catalysed by uridine kinase: V470_03930, V470_08980.
- CMP <=> Cytidine. dATP + Cytidine <=> dADP + CMP (R01548). Catalysed by uridine kinase: V470_03930, V470_08980.
- CMP <=> Cytidine. dGTP + Cytidine <=> dGDP + CMP (R02091). Catalysed by uridine kinase: V470_03930, V470_08980.
- CMP <=> Cytidine. dCTP + Cytidine <=> dCDP + CMP (R02371). Catalysed by uridine kinase: V470_03930, V470_08980.
- CMP <=> Cytidine. dUTP + Cytidine <=> dUDP + CMP (R02372). Catalysed by uridine kinase: V470_03930, V470_08980.
- CDP <=> CMP. ATP + CMP <=> ADP + CDP (R00512, EC 2.7.4.25). Catalysed by CMP/dCMP kinase: V470_02760.
- dUDP <=> dUMP. ATP + dUMP <=> ADP + dUDP (R02098, EC 2.7.4.9). Catalysed by dTMP kinase: V470_05765.
- dUMP <=> dCMP. dCMP + H2O <=> dUMP + Ammonia (R01663, EC 3.5.4.12). Catalysed by dCMP deaminase: V470_06710.
- dUTP <=> UTP. UTP + Formate <=> dUTP + CO2 + H2O (R11635, EC 1.1.98.6). Catalysed by ribonucleoside-triphosphate reductase (formate): V470_09000.
- CTP <=> dCTP. CTP + Formate <=> dCTP + CO2 + H2O (R11636, EC 1.1.98.6). Catalysed by ribonucleoside-triphosphate reductase (formate): V470_09000.
- L-Serine <=> D-Serine (R00589, EC 5.1.1.10). Catalysed by amino-acid racemase: V470_00280.
- L-Serine <=> Dehydroalanine. L-Serine <=> Dehydroalanine + H2O (R00590, EC 4.3.1.17). Catalysed by L-serine dehydratase: V470_09340, V470_09345.
- L-Serine <=> 5,10-Methylenetetrahydromethanopterin. L-Serine + 5,6,7,8-Tetrahydromethanopterin <=> 5,10-Methylenetetrahydromethanopterin + Glycine + H2O (R09099, EC 2.1.2.1). Catalysed by glycine hydroxymethyltransferase: glyA.
- Chitobiose <=> N-Acetyl-D-glucosamine. Chitobiose + H2O <=> 2 N-Acetyl-D-glucosamine (R00022, EC 3.2.1.52). Catalysed by hexosaminidase: V470_00295, V470_09445, V470_10735.
- Hydroxyproline <=> L-1-Pyrroline-3-hydroxy-5-carboxylate. Hydroxyproline + NAD+ <=> L-1-Pyrroline-3-hydroxy-5-carboxylate + NADH + H+ (R03291, EC 1.5.1.2). Catalysed by pyrroline-5-carboxylate reductase: V470_05770.
- Hydroxyproline <=> L-1-Pyrroline-3-hydroxy-5-carboxylate. Hydroxyproline + NADP+ <=> L-1-Pyrroline-3-hydroxy-5-carboxylate + NADPH + H+ (R03293, EC 1.5.1.2). Catalysed by pyrroline-5-carboxylate reductase: V470_05770.
- alpha-D-Ribose 1-phosphate <=> D-Ribose 5-phosphate (R01057, EC 5.4.2.2, 5.4.2.7). Catalysed by phosphoglucomutase: V470_04390; phosphopentomutase: V470_05565.
- UMP <=> Uridine. UMP + H2O <=> Uridine + Orthophosphate (R00963, EC 3.1.3.5, 3.1.3.-). Catalysed by 2',3'-cyclic-nucleotide 2'-phosphodiesterase / 3'-nucleotidase / 5'-nucleotidase: V470_09500; pyrimidine 5'-nucleotidase: V470_04525.
- UMP <=> Uracil. UMP + Diphosphate <=> Uracil + 5-Phospho-alpha-D-ribose 1-diphosphate (R00966, EC 2.4.2.9). Catalysed by uracil phosphoribosyltransferase: V470_06705; pyrimidine operon attenuation protein / uracil phosphoribosyltransferase: V470_06235.
- UMP <=> Uridine. UTP + Uridine <=> UDP + UMP (R00967). Catalysed by uridine kinase: V470_03930, V470_08980.
- UMP <=> Uridine. GTP + Uridine <=> GDP + UMP (R00968, EC 2.7.1.48). Catalysed by uridine kinase: V470_03930, V470_08980.
- UMP <=> Uridine. ITP + Uridine <=> IDP + UMP (R00970). Catalysed by uridine kinase: V470_03930, V470_08980.
- UMP <=> Uridine. dGTP + Uridine <=> dGDP + UMP (R01880). Catalysed by uridine kinase: V470_03930, V470_08980.
- UMP <=> Uridine. dTTP + Uridine <=> dTDP + UMP (R02097). Catalysed by uridine kinase: V470_03930, V470_08980.
- UMP <=> Uridine. dCTP + Uridine <=> dCDP + UMP (R02327). Catalysed by uridine kinase: V470_03930, V470_08980.
- UMP <=> Uridine. dUTP + Uridine <=> dUDP + UMP (R02332). Catalysed by uridine kinase: V470_03930, V470_08980.
- Thiamin diphosphate <=> Thiamin monophosphate. Thiamin diphosphate + H2O <=> Thiamin monophosphate + Orthophosphate (R00615, EC 3.6.1.-). Catalysed by ribosome biogenesis GTPase / thiamine phosphate phosphatase: V470_01140.
- Thiamin diphosphate <=> Thiamin triphosphate. Thiamin diphosphate + ADP <=> Thiamin triphosphate + AMP (R11319, EC 2.7.4.3). Catalysed by adenylate kinase: V470_08860.
- Inositol 1-phosphate <=> myo-Inositol. Inositol 1-phosphate + H2O <=> myo-Inositol + Orthophosphate (R01185, EC 3.1.3.25). Catalysed by myo-inositol-1(or 4)-monophosphatase: V470_03305.
- Menaquinone <=> Menaquinol. Menaquinone + H+ + NADH <=> Menaquinol + NAD+ (R02964, EC 1.6.5.2). Catalysed by NAD(P)H dehydrogenase (quinone): V470_04215.
- Carboxynorspermidine <=> Norspermidine. Carboxynorspermidine <=> Norspermidine + CO2 (R09082, EC 4.1.1.96). Catalysed by carboxynorspermidine decarboxylase: V470_04720.
- UDP-N-acetylmuramoyl-L-alanyl-gamma-D-glutamyl-meso-2,6-diaminopimelate <=> UDP-N-acetylmuramoyl-L-alanyl-D-glutamyl-6-carboxy-L-lysyl-D-alanyl-D-alanine. ATP + UDP-N-acetylmuramoyl-L-alanyl-gamma-D-glutamyl-meso-2,6-diaminopimelate + D-Alanyl-D-alanine <=> ADP + Orthophosphate + UDP-N-acetylmuramoyl-L-alanyl-D-glutamyl-6-carboxy-L-lysyl-D-alanyl-D-alanine (R04617, EC 6.3.2.10). Catalysed by UDP-N-acetylmuramoyl-tripeptide--D-alanyl-D-alanine ligase: V470_02590.
- UDP-N-acetylmuramoyl-L-alanyl-D-glutamyl-6-carboxy-L-lysyl-D-alanyl-D-alanine <=> Undecaprenyl-diphospho-N-acetylmuramoyl-L-alanyl-D-glutamyl-meso-2,6-diaminopimeloyl-D-alanyl-D-alanine. UDP-N-acetylmuramoyl-L-alanyl-D-glutamyl-6-carboxy-L-lysyl-D-alanyl-D-alanine + di-trans,poly-cis-Undecaprenyl phosphate <=> UMP + Undecaprenyl-diphospho-N-acetylmuramoyl-L-alanyl-D-glutamyl-meso-2,6-diaminopimeloyl-D-alanyl-D-alanine (R05630, EC 2.7.8.13). Catalysed by phospho-N-acetylmuramoyl-pentapeptide-transferase: V470_01505.
- Undecaprenyl-diphospho-N-acetylmuramoyl-L-alanyl-D-glutamyl-meso-2,6-diaminopimeloyl-D-alanyl-D-alanine <=> Undecaprenyl-diphospho-N-acetylmuramoyl-(N-acetylglucosamine)-L-alanyl-D-glutamyl-meso-2,6-diaminopimeloyl-D-alanyl-D-alanine. Undecaprenyl-diphospho-N-acetylmuramoyl-L-alanyl-D-glutamyl-meso-2,6-diaminopimeloyl-D-alanyl-D-alanine + UDP-N-acetyl-alpha-D-glucosamine <=> Undecaprenyl-diphospho-N-acetylmuramoyl-(N-acetylglucosamine)-L-alanyl-D-glutamyl-meso-2,6-diaminopimeloyl-D-alanyl-D-alanine + UDP (R05032, EC 2.4.1.227). Catalysed by UDP-N-acetylglucosamine--N-acetylmuramyl-(pentapeptide) pyrophosphoryl-undecaprenol N-acetylglucosamine transferase: V470_06875.
- Sucrose <=> D-Glucose + D-Fructose. Sucrose + H2O <=> D-Fructose + D-Glucose (R00801, EC 3.2.1.26). Catalysed by beta-fructofuranosidase: V470_07510.
- Sucrose <=> D-Glucose 1-phosphate. Sucrose + Orthophosphate <=> D-Fructose + D-Glucose 1-phosphate (R00803, EC 2.4.1.7). Catalysed by sucrose phosphorylase: V470_01925.
- alpha,alpha'-Trehalose 6-phosphate <=> D-Glucose. H2O + alpha,alpha'-Trehalose 6-phosphate <=> D-Glucose + D-Glucose 6-phosphate (R00837, EC 3.2.1.93). Catalysed by trehalose-6-phosphate hydrolase: V470_01525.
- O-Succinyl-L-homoserine <=> 2-Oxobutanoate. O-Succinyl-L-homoserine + H2O <=> 2-Oxobutanoate + Succinate + Ammonia (R00999, EC 2.5.1.48). Catalysed by cystathionine gamma-synthase: V470_03010.
- O-Succinyl-L-homoserine <=> L-Homocysteine. O-Succinyl-L-homoserine + Hydrogen sulfide <=> L-Homocysteine + Succinate (R01288, EC 2.5.1.48). Catalysed by cystathionine gamma-synthase: V470_03010.
- Nicotinate D-ribonucleotide <=> Nicotinate. Nicotinate D-ribonucleotide + Diphosphate + ADP + Orthophosphate <=> Nicotinate + 5-Phospho-alpha-D-ribose 1-diphosphate + ATP + H2O + H+ (R01724, EC 6.3.4.21). Catalysed by nicotinate phosphoribosyltransferase: V470_03075.
- Nicotinate D-ribonucleotide <=> Nicotinate D-ribonucleoside. Nicotinate D-ribonucleotide + H2O <=> Nicotinate D-ribonucleoside + Orthophosphate (R03346, EC 3.1.3.5). Catalysed by 2',3'-cyclic-nucleotide 2'-phosphodiesterase / 3'-nucleotidase / 5'-nucleotidase: V470_09500.
- Nicotinate D-ribonucleoside <=> Nicotinate. Nicotinate D-ribonucleoside + Orthophosphate <=> Nicotinate + alpha-D-Ribose 1-phosphate + H+ (R02295, EC 2.4.2.1). Catalysed by purine-nucleoside phosphorylase: V470_05555; purine-nucleoside phosphorylase: V470_05545.
- NAD+ <=> NADP+. ATP + NAD+ <=> ADP + NADP+ (R00104, EC 2.7.1.23). Catalysed by NAD+ kinase: V470_04345.
- NAD+ <=> Nicotinamide. NAD+ + Histone N6-acetyl-L-lysine + H2O <=> Nicotinamide + Histone-L-lysine + O-Acetyl-ADP-ribose + H+ (R10633, EC 2.3.1.286). Catalysed by NAD-dependent protein deacetylase/lipoamidase: V470_05540.
- NAD+ <=> Nicotinamide. NAD+ + Protein N6-acetyl-L-lysine + H2O <=> Nicotinamide + Protein lysine + O-Acetyl-ADP-ribose + H+ (R10634, EC 2.3.1.286). Catalysed by NAD-dependent protein deacetylase/lipoamidase: V470_05540.
- dGDP <=> dGTP. dGTP + Pyruvate <=> dGDP + Phosphoenolpyruvate (R01858, EC 2.7.1.40). Catalysed by pyruvate kinase: V470_05355.
- dGDP <=> dGMP. ATP + dGMP <=> ADP + dGDP (R02090, EC 2.7.4.8). Catalysed by guanylate kinase: V470_07570.
- dCDP <=> dCMP. ATP + dCMP <=> ADP + dCDP (R01665, EC 2.7.4.25). Catalysed by CMP/dCMP kinase: V470_02760.
- L-Alanine <=> Pyruvate. L-Alanine + NAD+ + H2O <=> Pyruvate + Ammonia + NADH + H+ (R00396, EC 1.4.1.1). Catalysed by alanine dehydrogenase: V470_05710.
- L-Alanine <=> D-Alanine (R00401, EC 5.1.1.1). Catalysed by alanine racemase: V470_02430.
- 2,3-Dihydroxytoluene <=> 2-Hydroxy-6-keto-2,4-heptadienoate. 2,3-Dihydroxytoluene + Oxygen <=> 2-Hydroxy-6-keto-2,4-heptadienoate (R04089, EC 1.13.11.2). Catalysed by catechol 2,3-dioxygenase: V470_00345.
- L-Arginine <=> D-Arginine (R00567, EC 5.1.1.10). Catalysed by amino-acid racemase: V470_00280.
- Indole <=> L-Tryptophan. L-Serine + Indole <=> L-Tryptophan + H2O (R00674, EC 4.2.1.20). Catalysed by tryptophan synthase alpha chain: V470_02130; tryptophan synthase beta chain: V470_02090, V470_02125.
- Pyridoxamine phosphate <=> Pyridoxamine. ATP + Pyridoxamine <=> ADP + Pyridoxamine phosphate (R02493, EC 2.7.1.35). Catalysed by pyridoxine kinase: V470_07065.
- O-Phospho-L-serine <=> L-Cysteine. O-Phospho-L-serine + Hydrogen sulfide <=> L-Cysteine + Orthophosphate (R07274, EC 2.5.1.47). Catalysed by cysteine synthase: V470_09685.
- Thiamine <=> 5-(2-Hydroxyethyl)-4-methylthiazole + 4-Amino-5-hydroxymethyl-2-methylpyrimidine. Thiamine + H2O <=> 4-Amino-5-hydroxymethyl-2-methylpyrimidine + 5-(2-Hydroxyethyl)-4-methylthiazole + H+ (R02133, EC 3.5.99.2). Catalysed by thiaminase (transcriptional activator TenA): V470_06830.
- 4-Amino-5-aminomethyl-2-methylpyrimidine <=> 4-Amino-5-hydroxymethyl-2-methylpyrimidine. 4-Amino-5-aminomethyl-2-methylpyrimidine + H2O <=> 4-Amino-5-hydroxymethyl-2-methylpyrimidine + Ammonia (R09993, EC 3.5.99.2). Catalysed by thiaminase (transcriptional activator TenA): V470_06830.
- Thymine <=> Thymidine. Thymidine + Orthophosphate <=> Thymine + 2-Deoxy-D-ribose 1-phosphate (R01570, EC 2.4.2.2). Catalysed by pyrimidine-nucleoside phosphorylase: deoA.
- Thymidine <=> dTMP. ATP + Thymidine <=> ADP + dTMP (R01567, EC 2.7.1.21). Catalysed by thymidine kinase: V470_04900.
- Thymidine <=> dTMP. dTMP + H2O <=> Thymidine + Orthophosphate (R01569, EC 3.1.3.5, 3.1.3.-). Catalysed by 2',3'-cyclic-nucleotide 2'-phosphodiesterase / 3'-nucleotidase / 5'-nucleotidase: V470_09500; pyrimidine 5'-nucleotidase: V470_04525.
